AGORA2 Staphylococcus aureus subsp aureus C101: Unassigned
Organism: Staphylococcus aureus subsp aureus C101
5 reactions and 4 genes.

1. Propanoate:CoA ligase (AMP-forming) irreversible
   ATP + H+ + Propionate -> Propinol adenylate + Diphosphate  (cytosol)
   Genes: SARG_RS13555

2. Propinol Adenylate:Coa Ligase (AMP-Forming) Ec:6.2.1.17 Ec:6.2.1.1
   Propinol adenylate + CoA <-> AMP + H+ + Propanoyl-CoA  (cytosol)
   Genes: SARG_RS13555

3. ATP:(R)-Glycerate 3-Phosphotransferase Ec:2.7.1.31
   ATP + D-glycerate -> 3-Phospho-D-glycerate + ADP + H+  (cytosol)
   Genes: SARG_RS08665 or SARG_RS17080

4. Isocitrate:NADP+ Oxidoreductase (Decarboxylating) Ec:1.1.1.42
   Isocitrate + NADP+ <-> oxalatosuccinate(3-) + H+ + NADPH  (cytosol)
   Genes: SARG_RS13365

5. Oxalosuccinate:NADP+ Oxidoreductase (Decarboxylating) Ec:1.1.1.42
   oxalatosuccinate(3-) + H+ -> 2-Oxoglutarate + CO2  (cytosol)
   Genes: SARG_RS13365

Genes: SARG_RS13365, SARG_RS13555, SARG_RS08665, SARG_RS17080